Drug metabolism - cytochrome P450 in Gardnerella vaginalis
Subsystem of 2702.169 (emmamglass/bacterialvaginosis_interactions), a genome-scale metabolic model of Gardnerella vaginalis. It holds 4 reactions and 2 genes.
The model file names no subsystems; reactions are grouped by the subsystem or pathway that their identifiers have in BiGG, VMH, KEGG or MetaCyc, so a group may be only a fragment of its pathway.
Gene identifiers with a prefix, such as abs:AZOBR_p1130155, appear to be sequence matches in KEGG and can belong to other species.

1. 4-Glutathionyl Cyclophosphamide Hydrolase, EC 2.5.1.18
   Aldophosphamide + GSH ⇌ 4-Glutathionyl cyclophosphamide + H2O  (cytosol)
   Genes: abs:AZOBR_p1130155

2. 2-phenyl-1,3-propanediol monocarbamate:NAD+ oxidoreductase, EC 1.1.1.1
   2-Phenyl-1,3-propanediol monocarbamate + NAD ⇌ 3-Carbamoyl-2-phenylpropionaldehyde + NADH + H+  (cytosol)
   Genes: gvg:HMPREF0421_20841

3. 4-hydroxy-5-phenyltetrahydro-1,3-oxazin-2-one:NAD+ oxidoreductase, EC 1.1.1.1
   4-Hydroxy-5-phenyltetrahydro-1,3-oxazin-2-one + NAD → 5-Phenyl-1,3-oxazinane-2,4-dione + NADH + H+  (cytosol)
   Genes: gvg:HMPREF0421_20841

4. alcophosphamide:NAD+ oxidoreductase, EC 1.1.1.1
   NADH + H+ + Aldophosphamide ⇌ Alcophosphamide + NAD  (cytosol)
   Genes: gvg:HMPREF0421_20841